Pathway: Metabolic pathways - Campylobacter coli 15-537360 (part 5 of 5)
KEGG pathway ccq01100
Organism: Campylobacter coli 15-537360 (Prokaryotes > Bacteria > Campylobacterota > Campylobacter)
The steps and any description are KEGG's general ones. This genome's genes are matched to them by orthology.

[Further reactions]
* P1,P4-Bis(5'-adenosyl)tetraphosphate <=> ADP. ADP + ATP <=> Orthophosphate + P1,P4-Bis(5'-adenosyl)tetraphosphate (R00126, EC 2.7.7.53). Catalysed by ATP adenylyltransferase: N149_0491.
* 3',5'-Cyclic AMP <=> AMP. 3',5'-Cyclic AMP + H2O <=> AMP (R00191, EC 3.1.4.17). Catalysed by 3',5'-cyclic-nucleotide phosphodiesterase: N149_0850.
* dATP <=> dADP. dATP + Pyruvate <=> dADP + Phosphoenolpyruvate (R01138, EC 2.7.1.40). Catalysed by pyruvate kinase: pyk.
* dADP <=> dAMP. ATP + dAMP <=> ADP + dADP (R01547, EC 2.7.4.3). Catalysed by adenylate kinase: N149_0609.
* dAMP <=> Deoxyadenosine. dAMP + H2O <=> Deoxyadenosine + Orthophosphate (R02088, EC 3.1.3.5). Catalysed by 5'/3'-nucleotidase: surE.
* 1-(5'-Phosphoribosyl)-5-amino-4-imidazolecarboxamide <=> 5-Amino-4-imidazolecarboxyamide. 1-(5'-Phosphoribosyl)-5-amino-4-imidazolecarboxamide + Diphosphate <=> 5-Amino-4-imidazolecarboxyamide + 5-Phospho-alpha-D-ribose 1-diphosphate (R04378, EC 2.4.2.7). Catalysed by adenine phosphoribosyltransferase: apt.
* Dimethylallyl diphosphate <=> tRNA containing 6-isopentenyladenosine. Dimethylallyl diphosphate + tRNA adenine <=> Diphosphate + tRNA containing 6-isopentenyladenosine (R01122, EC 2.5.1.75). Catalysed by tRNA dimethylallyltransferase: miaA (N149_1544).
* D-Fructose 1-phosphate <=> Glycerone phosphate. D-Fructose 1-phosphate <=> Glycerone phosphate + D-Glyceraldehyde (R02568, EC 4.1.2.13). Catalysed by fructose-bisphosphate aldolase, class II: fbaA.
* CTP <=> CMP. CTP + H2O <=> CMP + Diphosphate (R00515, EC 3.6.1.-). Catalysed by nucleoside triphosphate pyrophosphatase: N149_0499.
* CMP <=> Cytidine. CMP + H2O <=> Cytidine + Orthophosphate (R00511, EC 3.1.3.5). Catalysed by 5'/3'-nucleotidase: surE.
* dCTP <=> dUTP. dCTP + H2O <=> dUTP + Ammonia (R02325, EC 3.5.4.13). Catalysed by dCTP deaminase: N149_1253.
* dUDP <=> dUMP. ATP + dUMP <=> ADP + dUDP (R02098, EC 2.7.4.9). Catalysed by dTMP kinase: N149_0707.
* L-Serine <=> D-Serine (R00589, EC 5.1.1.10). Catalysed by amino-acid racemase: N149_0079.
* L-Serine <=> Dehydroalanine. L-Serine <=> Dehydroalanine + H2O (R00590, EC 4.3.1.17). Catalysed by L-serine dehydratase: N149_0129.
* L-Serine <=> 5,10-Methylenetetrahydromethanopterin. L-Serine + 5,6,7,8-Tetrahydromethanopterin <=> 5,10-Methylenetetrahydromethanopterin + Glycine + H2O (R09099, EC 2.1.2.1). Catalysed by glycine hydroxymethyltransferase: N149_0399.
* Uroporphyrinogen I <=> Coproporphyrinogen I. Uroporphyrinogen I <=> Coproporphyrinogen I + 4 CO2 (R04972, EC 4.1.1.37). Catalysed by uroporphyrinogen decarboxylase: N149_1195.
* Hydroxyproline <=> L-1-Pyrroline-3-hydroxy-5-carboxylate. Hydroxyproline + NAD+ <=> L-1-Pyrroline-3-hydroxy-5-carboxylate + NADH + H+ (R03291, EC 1.5.1.2). Catalysed by pyrroline-5-carboxylate reductase: N149_1017.
* Hydroxyproline <=> L-1-Pyrroline-3-hydroxy-5-carboxylate. Hydroxyproline + NADP+ <=> L-1-Pyrroline-3-hydroxy-5-carboxylate + NADPH + H+ (R03293, EC 1.5.1.2). Catalysed by pyrroline-5-carboxylate reductase: N149_1017.
* alpha-D-Ribose 1-phosphate <=> D-Ribose 5-phosphate (R01057, EC 5.4.2.2). Catalysed by phosphomannomutase / phosphoglucomutase: N149_1368.
* UMP <=> UTP. UTP + H2O <=> UMP + Diphosphate (R00662, EC 3.6.1.-). Catalysed by nucleoside triphosphate pyrophosphatase: N149_0499.
* UMP <=> Uridine. UMP + H2O <=> Uridine + Orthophosphate (R00963, EC 3.1.3.5). Catalysed by 5'/3'-nucleotidase: surE.
* UMP <=> Uracil. UMP + Diphosphate <=> Uracil + 5-Phospho-alpha-D-ribose 1-diphosphate (R00966, EC 2.4.2.9). Catalysed by uracil phosphoribosyltransferase: upp (N149_1247).
* Thiamin diphosphate <=> Thiamin triphosphate. Thiamin diphosphate + ADP <=> Thiamin triphosphate + AMP (R11319, EC 2.7.4.3). Catalysed by adenylate kinase: N149_0609.
* Inositol 1-phosphate <=> myo-Inositol. Inositol 1-phosphate + H2O <=> myo-Inositol + Orthophosphate (R01185, EC 3.1.3.25). Catalysed by myo-inositol-1(or 4)-monophosphatase: N149_1582.
* 2-Polyprenyl-6-methoxy-1,4-benzoquinone <=> 2-Polyprenyl-3-methyl-6-methoxy-1,4-benzoquinone. 2-Polyprenyl-6-methoxy-1,4-benzoquinone + S-Adenosyl-L-methionine <=> 2-Polyprenyl-3-methyl-6-methoxy-1,4-benzoquinone + S-Adenosyl-L-homocysteine (R08774). Catalysed by demethylmenaquinone methyltransferase / 2-methoxy-6-polyprenyl-1,4-benzoquinol methylase: ubiE.
* Links Ubiquinol and Ubiquinone. 2 Ubiquinol + Oxygen + 4 H+ <=> 2 Ubiquinone + 2 H2O + 4 H+ (R11325, EC 7.1.1.7). Catalysed by cytochrome bd ubiquinol oxidase subunit I: N149_0075; cytochrome bd ubiquinol oxidase subunit II: cydB (N149_0076).
* meso-2,6-Diaminoheptanedioate <=> UDP-N-acetylmuramoyl-L-alanyl-gamma-D-glutamyl-meso-2,6-diaminopimelate. ATP + UDP-N-acetylmuramoyl-L-alanyl-D-glutamate + meso-2,6-Diaminoheptanedioate <=> ADP + Orthophosphate + UDP-N-acetylmuramoyl-L-alanyl-gamma-D-glutamyl-meso-2,6-diaminopimelate (R02788, EC 6.3.2.13). Catalysed by UDP-N-acetylmuramoyl-L-alanyl-D-glutamate--2,6-diaminopimelate ligase: N149_0112.
* UDP-N-acetylmuramoyl-L-alanyl-gamma-D-glutamyl-meso-2,6-diaminopimelate <=> UDP-N-acetylmuramoyl-L-alanyl-D-glutamyl-6-carboxy-L-lysyl-D-alanyl-D-alanine. ATP + UDP-N-acetylmuramoyl-L-alanyl-gamma-D-glutamyl-meso-2,6-diaminopimelate + D-Alanyl-D-alanine <=> ADP + Orthophosphate + UDP-N-acetylmuramoyl-L-alanyl-D-glutamyl-6-carboxy-L-lysyl-D-alanyl-D-alanine (R04617, EC 6.3.2.10). Catalysed by UDP-N-acetylmuramoyl-tripeptide--D-alanyl-D-alanine ligase: N149_0737.
* UDP-N-acetylmuramoyl-L-alanyl-D-glutamyl-6-carboxy-L-lysyl-D-alanyl-D-alanine <=> Undecaprenyl-diphospho-N-acetylmuramoyl-L-alanyl-D-glutamyl-meso-2,6-diaminopimeloyl-D-alanyl-D-alanine. UDP-N-acetylmuramoyl-L-alanyl-D-glutamyl-6-carboxy-L-lysyl-D-alanyl-D-alanine + di-trans,poly-cis-Undecaprenyl phosphate <=> UMP + Undecaprenyl-diphospho-N-acetylmuramoyl-L-alanyl-D-glutamyl-meso-2,6-diaminopimeloyl-D-alanyl-D-alanine (R05630, EC 2.7.8.13). Catalysed by phospho-N-acetylmuramoyl-pentapeptide-transferase: N149_0431.
* Undecaprenyl-diphospho-N-acetylmuramoyl-L-alanyl-D-glutamyl-meso-2,6-diaminopimeloyl-D-alanyl-D-alanine <=> Undecaprenyl-diphospho-N-acetylmuramoyl-(N-acetylglucosamine)-L-alanyl-D-glutamyl-meso-2,6-diaminopimeloyl-D-alanyl-D-alanine. Undecaprenyl-diphospho-N-acetylmuramoyl-L-alanyl-D-glutamyl-meso-2,6-diaminopimeloyl-D-alanyl-D-alanine + UDP-N-acetyl-alpha-D-glucosamine <=> Undecaprenyl-diphospho-N-acetylmuramoyl-(N-acetylglucosamine)-L-alanyl-D-glutamyl-meso-2,6-diaminopimeloyl-D-alanyl-D-alanine + UDP (R05032, EC 2.4.1.227). Catalysed by UDP-N-acetylglucosamine--N-acetylmuramyl-(pentapeptide) pyrophosphoryl-undecaprenol N-acetylglucosamine transferase: murG (N149_0974).
* 3-Indoleacetonitrile <=> Indole-3-acetate. 3-Indoleacetonitrile + 2 H2O <=> Indole-3-acetate + Ammonia (R03093, EC 3.5.5.1). Catalysed by nitrilase: N149_0994.
* 3-Hydroxyanthranilate <=> Cinnavalininate. 2 3-Hydroxyanthranilate + 4 Oxygen <=> Cinnavalininate + 2 Superoxide + 2 Hydrogen peroxide + 2 H+ (R02670, EC 1.11.1.6). Catalysed by catalase: N149_1350, N149_1504.
* Nicotinate D-ribonucleotide <=> Nicotinate. Nicotinate D-ribonucleotide + Diphosphate + ADP + Orthophosphate <=> Nicotinate + 5-Phospho-alpha-D-ribose 1-diphosphate + ATP + H2O + H+ (R01724, EC 6.3.4.21). Catalysed by nicotinate phosphoribosyltransferase: N149_0226.
* Nicotinate D-ribonucleotide <=> Nicotinate D-ribonucleoside. Nicotinate D-ribonucleotide + H2O <=> Nicotinate D-ribonucleoside + Orthophosphate (R03346, EC 3.1.3.5). Catalysed by 5'/3'-nucleotidase: surE.
* NAD+ <=> NADP+. ATP + NAD+ <=> ADP + NADP+ (R00104, EC 2.7.1.23). Catalysed by NAD+ kinase: N149_0611.
* NAD+ <=> Nicotinamide. NAD+ + Histone N6-acetyl-L-lysine + H2O <=> Nicotinamide + Histone-L-lysine + O-Acetyl-ADP-ribose + H+ (R10633, EC 2.3.1.286). Catalysed by NAD-dependent protein deacetylase/lipoamidase: N149_0986.
* NAD+ <=> Nicotinamide. NAD+ + Protein N6-acetyl-L-lysine + H2O <=> Nicotinamide + Protein lysine + O-Acetyl-ADP-ribose + H+ (R10634, EC 2.3.1.286). Catalysed by NAD-dependent protein deacetylase/lipoamidase: N149_0986.
* dGDP <=> dGTP. dGTP + Pyruvate <=> dGDP + Phosphoenolpyruvate (R01858, EC 2.7.1.40). Catalysed by pyruvate kinase: pyk.
* dGDP <=> dGMP. ATP + dGMP <=> ADP + dGDP (R02090, EC 2.7.4.8). Catalysed by guanylate kinase: N149_1117.
* L-Alanine <=> D-Alanine (R00401, EC 5.1.1.1). Catalysed by alanine racemase: N149_0880.
* Formate <=> CO2. Formate + NAD+ <=> H+ + CO2 + NADH (R00519, EC 1.17.1.9). Catalysed by formate dehydrogenase major subunit: N149_01780, N149_1460; formate dehydrogenase iron-sulfur subunit: N149_1459; formate dehydrogenase subunit gamma: N149_1458.
* L-Arginine <=> D-Arginine (R00567, EC 5.1.1.10). Catalysed by amino-acid racemase: N149_0079.
* Indole <=> L-Tryptophan. L-Serine + Indole <=> L-Tryptophan + H2O (R00674, EC 4.2.1.20). Catalysed by tryptophan synthase alpha chain: N149_0347; tryptophan synthase beta chain: trpB.
* O-Phospho-L-serine <=> L-Cysteine. O-Phospho-L-serine + Hydrogen sulfide <=> L-Cysteine + Orthophosphate (R07274, EC 2.5.1.47). Catalysed by cysteine synthase: cysK.
* Thiamine <=> 5-(2-Hydroxyethyl)-4-methylthiazole + 4-Amino-5-hydroxymethyl-2-methylpyrimidine. Thiamine + H2O <=> 4-Amino-5-hydroxymethyl-2-methylpyrimidine + 5-(2-Hydroxyethyl)-4-methylthiazole + H+ (R02133, EC 3.5.99.2). Catalysed by thiaminase (transcriptional activator TenA): tenA (N149_0435).
* 4-Amino-5-aminomethyl-2-methylpyrimidine <=> 4-Amino-5-hydroxymethyl-2-methylpyrimidine. 4-Amino-5-aminomethyl-2-methylpyrimidine + H2O <=> 4-Amino-5-hydroxymethyl-2-methylpyrimidine + Ammonia (R09993, EC 3.5.99.2). Catalysed by thiaminase (transcriptional activator TenA): tenA.
* dTTP <=> dTMP. dTTP + H2O <=> dTMP + Diphosphate (R11323, EC 3.6.1.-). Catalysed by nucleoside triphosphate pyrophosphatase: N149_0499.
* Thymidine <=> dTMP. dTMP + H2O <=> Thymidine + Orthophosphate (R01569, EC 3.1.3.5). Catalysed by 5'/3'-nucleotidase: surE.
* 7,8-Diaminononanoate <=> 8-Amino-7-(carboxyamino)nonanoate. 7,8-Diaminononanoate + CO2 <=> 8-Amino-7-(carboxyamino)nonanoate (R12933, EC 6.3.3.3). Catalysed by dethiobiotin synthetase: N149_0304.
* Biotin <=> Biotinyl-5'-AMP. ATP + Biotin <=> Diphosphate + Biotinyl-5'-AMP (R01074, EC 6.3.4.15). Catalysed by BirA family transcriptional regulator, biotin operon repressor / biotin---[acetyl-CoA-carboxylase] ligase: N149_1612.
* Biotinyl-5'-AMP <=> Holo-[carboxylase]. Biotinyl-5'-AMP + Apo-[carboxylase] <=> AMP + Holo-[carboxylase] (R05145, EC 6.3.4.15). Catalysed by BirA family transcriptional regulator, biotin operon repressor / biotin---[acetyl-CoA-carboxylase] ligase: N149_1612.
* HCO3- <=> CO2. HCO3- + H+ <=> CO2 + H2O (R10092, EC 4.2.1.1). Catalysed by carbonic anhydrase: N149_0233; carbonic anhydrase: N149_0225.
* Reduced FMN <=> Prenylated FMNH2. Dimethylallyl phosphate + Reduced FMN <=> Prenylated FMNH2 + Orthophosphate (R11225, EC 2.5.1.129). Catalysed by flavin prenyltransferase: N149_0709.
* Trimethylamine <=> Trimethylamine N-oxide. Trimethylamine + 2 Ferricytochrome c + H2O <=> Trimethylamine N-oxide + 2 Ferrocytochrome c + 2 H+ (R02560, EC 1.7.2.3). Catalysed by trimethylamine-N-oxide reductase (cytochrome c): N149_0205.
* Molybdoenzyme molybdenum cofactor <=> Guanylyl molybdenum cofactor. Molybdoenzyme molybdenum cofactor + GTP <=> Guanylyl molybdenum cofactor + Diphosphate (R11581, EC 2.7.7.77). Catalysed by molybdenum cofactor guanylyltransferase: N149_1313.
* 5-Oxoproline <=> L-Glutamate. ATP + 5-Oxoproline + 2 H2O <=> ADP + Orthophosphate + L-Glutamate (R00251, EC 3.5.2.9). Catalysed by 5-oxoprolinase (ATP-hydrolysing) subunit A: pxpA (N149_1486).
* Propanoate <=> Propanoyl-CoA. ATP + Propanoate + CoA <=> AMP + Diphosphate + Propanoyl-CoA (R00925, EC 6.2.1.1, 6.2.1.17). Catalysed by acetyl-CoA synthetase: acs; propionyl-CoA synthetase: N149_0268.
* Propanoate <=> Propanoyl phosphate. ATP + Propanoate <=> ADP + Propanoyl phosphate (R01353, EC 2.7.2.1). Catalysed by acetate kinase: N149_0644.
* myo-Inositol 4-phosphate <=> myo-Inositol. myo-Inositol 4-phosphate + H2O <=> myo-Inositol + Orthophosphate (R01186, EC 3.1.3.25). Catalysed by myo-inositol-1(or 4)-monophosphatase: N149_1582.
* Agmatine <=> N-Carbamoylputrescine. Agmatine + H2O <=> N-Carbamoylputrescine + Ammonia (R01416, EC 3.5.3.12). Catalysed by agmatine deiminase: N149_0819.
* N-Carbamoylputrescine <=> Putrescine. N-Carbamoylputrescine + H2O <=> Putrescine + CO2 + Ammonia (R01152, EC 3.5.1.53). Catalysed by N-carbamoylputrescine amidase: N149_0821.
* Agmatine <=> N1-[(S)-3-amino-3-carboxypropyl]agmatine. N1-[(S)-3-amino-3-carboxypropyl]agmatine + NADP+ + H2O <=> Agmatine + L-Aspartate 4-semialdehyde + NADPH + H+ (R13291, EC 1.5.1.55). Catalysed by carboxyaminopropylagmatine dehydrogenase: N149_1538.
* N1-[(S)-3-amino-3-carboxypropyl]agmatine <=> N1-(3-Aminopropyl)agmatine. N1-[(S)-3-amino-3-carboxypropyl]agmatine <=> N1-(3-Aminopropyl)agmatine + CO2 (R13284, EC 4.1.1.127). Catalysed by carboxyaminopropylagmatine decarboxylase: nspC (N149_1463).
* L-Glutamate 5-semialdehyde <=> L-Glutamate. L-Glutamate 5-semialdehyde + NAD+ + H2O <=> L-Glutamate + NADH + H+ (R00245, EC 1.2.1.88). Catalysed by RHH-type transcriptional regulator, proline utilization regulon repressor / proline dehydrogenase / delta 1-pyrroline-5-carboxylate dehydrogenase: N149_1451.
* 3'-Phosphoadenylyl sulfate <=> Adenylyl sulfate. 3'-Phosphoadenylyl sulfate + H2O <=> Adenylyl sulfate + Orthophosphate (R00508, EC 3.1.3.7). Catalysed by 3'(2'), 5'-bisphosphate nucleotidase: N149_1633.
* sn-Glycerol 3-phosphate <=> Glycerone phosphate. sn-Glycerol 3-phosphate + NAD+ <=> Glycerone phosphate + NADH + H+ (R00842, EC 1.1.1.94). Catalysed by glycerol-3-phosphate dehydrogenase (NAD(P)+): N149_1136.
* sn-Glycerol 3-phosphate <=> Glycerone phosphate. sn-Glycerol 3-phosphate + NADP+ <=> Glycerone phosphate + NADPH + H+ (R00844, EC 1.1.1.94). Catalysed by glycerol-3-phosphate dehydrogenase (NAD(P)+): N149_1136.
* sn-Glycerol 3-phosphate <=> 1-Acyl-sn-glycerol 3-phosphate. Acyl phosphate + sn-Glycerol 3-phosphate <=> 1-Acyl-sn-glycerol 3-phosphate + Orthophosphate (R12241, EC 2.3.1.275). Catalysed by acyl phosphate:glycerol-3-phosphate acyltransferase: plsY (N149_0355).
* 1-Organyl-2-lyso-sn-glycero-3-phosphocholine <=> 1-Radyl-2-acyl-sn-glycero-3-phosphocholine. 1-Radyl-2-acyl-sn-glycero-3-phosphocholine + H2O <=> 1-Organyl-2-lyso-sn-glycero-3-phosphocholine + Carboxylate (R07387, EC 3.1.1.4). Catalysed by phospholipase A1/A2: N149_1314.
* 1,2-Diacyl-sn-glycerol <=> Phosphatidate. ATP + 1,2-Diacyl-sn-glycerol <=> ADP + Phosphatidate (R02240, EC 2.7.1.107). Catalysed by diacylglycerol kinase (ATP): N149_0249.
* CDP-diacylglycerol <=> Phosphatidylglycerophosphate. CDP-diacylglycerol + sn-Glycerol 3-phosphate <=> CMP + Phosphatidylglycerophosphate (R01801, EC 2.7.8.5). Catalysed by CDP-diacylglycerol---glycerol-3-phosphate 3-phosphatidyltransferase: pgsA (N149_1004).
* Phosphatidylglycerophosphate <=> Phosphatidylglycerol. Phosphatidylglycerophosphate + H2O <=> Phosphatidylglycerol + Orthophosphate (R02029, EC 3.1.3.27). Catalysed by phosphatidylglycerophosphatase A: N149_0150.
* D-Glucose 6-phosphate <=> D-Fructose 6-phosphate (R00771, EC 5.3.1.9). Catalysed by glucose-6-phosphate isomerase: N149_1479.
* Cys-Gly <=> Glycine + L-Cysteine. Cys-Gly + H2O <=> L-Cysteine + Glycine (R00899, EC 3.4.11.1, 3.4.13.-). Catalysed by leucyl aminopeptidase: N149_0902; dipeptidase D: N149_0917.
* R-S-Cysteinylglycine <=> S-Substituted L-cysteine. R-S-Cysteinylglycine + H2O <=> S-Substituted L-cysteine + Glycine (R04951, EC 3.4.11.1, 3.4.13.-). Catalysed by leucyl aminopeptidase: N149_0902; dipeptidase D: N149_0917.
* Nitroalkane <=> Nitrite. Ethylnitronate + Oxygen + Reduced FMN <=> Acetaldehyde + Nitrite + FMN + H2O (R00025, EC 1.13.12.16). Catalysed by nitronate monooxygenase: N149_0562.
* L-Asparagine <=> L-Aspartate. L-Asparagine + H2O <=> L-Aspartate + Ammonia (R00485, EC 3.5.1.1). Catalysed by L-asparaginase: N149_0028.
* Nitrile <=> Ammonia. Nitrile + 2 H2O <=> Carboxylate + Ammonia (R00540, EC 3.5.5.1). Catalysed by nitrilase: N149_0994.
* ITP <=> IMP. ITP + H2O <=> IMP + Diphosphate (R00720, EC 3.6.1.66). Catalysed by XTP/dITP diphosphohydrolase: rdgB.
* ITP <=> IDP. ATP + IDP <=> ADP + ITP (R00722, EC 2.7.4.6). Catalysed by nucleoside-diphosphate kinase: N149_0330.
* Ethanol <=> Acetaldehyde. Ethanol + NADP+ <=> Acetaldehyde + NADPH + H+ (R00746, EC 1.1.1.2). Catalysed by alcohol dehydrogenase (NADP+): N149_1495.
* O-Acetyl-L-homoserine <=> L-Homocysteine. O-Acetyl-L-homoserine + Hydrogen sulfide <=> L-Homocysteine + Acetate (R01287, EC 2.5.1.49). Catalysed by O-acetylhomoserine (thiol)-lyase: N149_1686.
* Acyl-[acyl-carrier protein] <=> trans-2,3-Dehydroacyl-[acyl-carrier protein]. Acyl-[acyl-carrier protein] + NADP+ <=> trans-2,3-Dehydroacyl-[acyl-carrier protein] + NADPH + H+ (R01404, EC 1.3.1.10). Catalysed by enoyl-[acyl-carrier protein] reductase I: fabI.
* Deoxycytidine <=> dCMP. dCMP + H2O <=> Deoxycytidine + Orthophosphate (R01664, EC 3.1.3.5). Catalysed by 5'/3'-nucleotidase: surE.
* (R)-S-Lactoylglutathione <=> (R)-Lactate. (R)-S-Lactoylglutathione + H2O <=> Glutathione + (R)-Lactate (R01736, EC 3.1.2.6). Catalysed by hydroxyacylglutathione hydrolase: N149_0751.
* O-Acetyl-L-homoserine <=> L-Homoserine. Acetyl-CoA + L-Homoserine <=> CoA + O-Acetyl-L-homoserine (R01776, EC 2.3.1.31). Catalysed by homoserine O-succinyltransferase/O-acetyltransferase: metA.
* O-Acetyl-L-homoserine <=> L-Homocysteine. O-Acetyl-L-homoserine + Thiosulfate + Thioredoxin + H+ <=> L-Homocysteine + Sulfite + Thioredoxin disulfide + Acetate (R02026). Catalysed by O-acetylhomoserine (thiol)-lyase: N149_1686.
* Arachidonate <=> Phosphatidylcholine. Phosphatidylcholine + H2O <=> 1-Acyl-sn-glycero-3-phosphocholine + Arachidonate (R01317, EC 3.1.1.4). Catalysed by phospholipase A1/A2: N149_1314.
* Nicotinamide-beta-riboside <=> Nicotinamide D-ribonucleotide. Nicotinamide D-ribonucleotide + H2O <=> Nicotinamide-beta-riboside + Orthophosphate (R02323, EC 3.1.3.5). Catalysed by 5'/3'-nucleotidase: surE.
* Nicotinamide D-ribonucleotide <=> NAD+. ATP + Nicotinamide D-ribonucleotide <=> Diphosphate + NAD+ (R00137, EC 2.7.7.18). Catalysed by nicotinate-nucleotide adenylyltransferase: nadD.
* Nicotinamide D-ribonucleotide <=> Nicotinate D-ribonucleotide. Nicotinamide D-ribonucleotide + H2O <=> Nicotinate D-ribonucleotide + Ammonia (R02322, EC 3.5.1.42). Catalysed by nicotinamide-nucleotide amidase: N149_1000.
* Deoxyuridine <=> dUMP. dUMP + H2O <=> Deoxyuridine + Orthophosphate (R02102, EC 3.1.3.5). Catalysed by 5'/3'-nucleotidase: surE.
* beta-D-Fructose 6-phosphate <=> alpha-D-Glucose 6-phosphate. alpha-D-Glucose 6-phosphate <=> beta-D-Fructose 6-phosphate (R02740, EC 5.3.1.9). Catalysed by glucose-6-phosphate isomerase: N149_1479.
* 3-Oxoacyl-[acyl-carrier protein] <=> (3R)-3-Hydroxyacyl-[acyl-carrier protein]. (3R)-3-Hydroxyacyl-[acyl-carrier protein] + NADP+ <=> 3-Oxoacyl-[acyl-carrier protein] + NADPH + H+ (R02767, EC 1.1.1.100). Catalysed by 3-oxoacyl-[acyl-carrier protein] reductase: fabG, N149_1382.
* (3R)-3-Hydroxyacyl-[acyl-carrier protein] <=> trans-2,3-Dehydroacyl-[acyl-carrier protein]. (3R)-3-Hydroxyacyl-[acyl-carrier protein] <=> trans-2,3-Dehydroacyl-[acyl-carrier protein] + H2O (R10208, EC 4.2.1.59). Catalysed by 3-hydroxyacyl-[acyl-carrier-protein] dehydratase: fabZ.
* UDP-N-acetylmuramoyl-L-alanine <=> UDP-N-acetylmuramoyl-L-alanyl-D-glutamate. ATP + UDP-N-acetylmuramoyl-L-alanine + D-Glutamate <=> ADP + Orthophosphate + UDP-N-acetylmuramoyl-L-alanyl-D-glutamate (R02783, EC 6.3.2.9). Catalysed by UDP-N-acetylmuramoylalanine--D-glutamate ligase: N149_0430.
* UDP-N-acetylmuramoyl-L-alanyl-gamma-D-glutamyl-L-lysine <=> UDPMurNAc(oyl-L-Ala-D-gamma-Glu-L-Lys-D-Ala-D-Ala). ATP + UDP-N-acetylmuramoyl-L-alanyl-gamma-D-glutamyl-L-lysine + D-Alanyl-D-alanine <=> ADP + Orthophosphate + UDPMurNAc(oyl-L-Ala-D-gamma-Glu-L-Lys-D-Ala-D-Ala) (R04573, EC 6.3.2.10). Catalysed by UDP-N-acetylmuramoyl-tripeptide--D-alanyl-D-alanine ligase: N149_0737.
* UDPMurNAc(oyl-L-Ala-D-gamma-Glu-L-Lys-D-Ala-D-Ala) <=> MurAc(oyl-L-Ala-D-gamma-Glu-L-Lys-D-Ala-D-Ala)-diphospho-undecaprenol. UDPMurNAc(oyl-L-Ala-D-gamma-Glu-L-Lys-D-Ala-D-Ala) + di-trans,poly-cis-Undecaprenyl phosphate <=> UMP + MurAc(oyl-L-Ala-D-gamma-Glu-L-Lys-D-Ala-D-Ala)-diphospho-undecaprenol (R05629, EC 2.7.8.13). Catalysed by phospho-N-acetylmuramoyl-pentapeptide-transferase: N149_0431.
* MurAc(oyl-L-Ala-D-gamma-Glu-L-Lys-D-Ala-D-Ala)-diphospho-undecaprenol <=> Undecaprenyl-diphospho-N-acetylmuramoyl-(N-acetylglucosamine)-L-alanyl-gamma-D-glutamyl-L-lysyl-D-alanyl-D-alanine. MurAc(oyl-L-Ala-D-gamma-Glu-L-Lys-D-Ala-D-Ala)-diphospho-undecaprenol + UDP-N-acetyl-alpha-D-glucosamine <=> Undecaprenyl-diphospho-N-acetylmuramoyl-(N-acetylglucosamine)-L-alanyl-gamma-D-glutamyl-L-lysyl-D-alanyl-D-alanine + UDP (R05662, EC 2.4.1.227). Catalysed by UDP-N-acetylglucosamine--N-acetylmuramyl-(pentapeptide) pyrophosphoryl-undecaprenol N-acetylglucosamine transferase: murG.
* XTP <=> Xanthosine 5'-phosphate. XTP + H2O <=> Xanthosine 5'-phosphate + Diphosphate (R02720, EC 3.6.1.66). Catalysed by XTP/dITP diphosphohydrolase: rdgB.
* Pantetheine <=> Pantetheine 4'-phosphate. ATP + Pantetheine <=> ADP + Pantetheine 4'-phosphate (R02971, EC 2.7.1.33). Catalysed by type III pantothenate kinase: N149_0391.
* 3-Mercaptolactate <=> Mercaptopyruvate. 3-Mercaptolactate + NAD+ <=> Mercaptopyruvate + NADH + H+ (R03104, EC 1.1.1.27). Catalysed by L-lactate dehydrogenase: N149_1109.
* UDP-N-acetylmuramoyl-L-alanine <=> UDP-N-acetylmuramate. ATP + UDP-N-acetylmuramate + L-Alanine <=> ADP + Orthophosphate + UDP-N-acetylmuramoyl-L-alanine (R03193, EC 6.3.2.8). Catalysed by UDP-N-acetylmuramate--alanine ligase: N149_0990.
* 3'-AMP <=> Adenosine. 3'-AMP + H2O <=> Adenosine + Orthophosphate (R01562, EC 3.1.3.6). Catalysed by 5'/3'-nucleotidase: surE.
* 3'-UMP <=> Uridine. 3'-UMP + H2O <=> Uridine + Orthophosphate (R01877, EC 3.1.3.6). Catalysed by 5'/3'-nucleotidase: surE.
* Carbamate <=> Carbamoyl phosphate. ATP + Carbamate <=> ADP + Carbamoyl phosphate (R01395, EC 6.3.5.5). Catalysed by carbamoyl-phosphate synthase large subunit: carB; carbamoyl-phosphate synthase small subunit: carA.
* D-Allose 6-phosphate <=> D-Allulose 6-phosphate (R09030, EC 5.3.1.6). Catalysed by ribose 5-phosphate isomerase B: rpiB.
* Hydrogen selenide <=> Selenophosphoric acid. ATP + Hydrogen selenide + H2O <=> AMP + Selenophosphoric acid + Orthophosphate (R03595, EC 2.7.9.3). Catalysed by selenide, water dikinase: selD (N149_1452).
* Selenophosphoric acid <=> L-Selenocysteinyl-tRNA(Sec). L-Seryl-tRNA(Sec) + Selenophosphoric acid <=> L-Selenocysteinyl-tRNA(Sec) + Orthophosphate (R08219, EC 2.9.1.1). Catalysed by L-seryl-tRNA(Ser) seleniumtransferase: N149_1344.
* Linoleate <=> Phosphatidylcholine. Phosphatidylcholine + H2O <=> 1-Acyl-sn-glycero-3-phosphocholine + Linoleate (R07064, EC 3.1.1.4). Catalysed by phospholipase A1/A2: N149_1314.
* Glutaminyl-tRNA <=> L-Glutamyl-tRNA(Gln). Glutaminyl-tRNA + L-Glutamate + Orthophosphate + ADP <=> L-Glutamyl-tRNA(Gln) + L-Glutamine + ATP + H2O (R03905, EC 6.3.5.7). Catalysed by aspartyl-tRNA(Asn)/glutamyl-tRNA(Gln) amidotransferase subunit A: gatA (N149_0997); aspartyl-tRNA(Asn)/glutamyl-tRNA(Gln) amidotransferase subunit B: gatB (N149_1137); aspartyl-tRNA(Asn)/glutamyl-tRNA(Gln) amidotransferase subunit C: gatC (N149_0395).
* 3'-CMP <=> Cytidine. 3'-CMP + H2O <=> Cytidine + Orthophosphate (R02370, EC 3.1.3.6). Catalysed by 5'/3'-nucleotidase: surE.
* L-Selenocystathionine <=> Selenohomocysteine. L-Selenocystathionine + H2O <=> Selenohomocysteine + Ammonia + Pyruvate (R04941, EC 4.4.1.13). Catalysed by cysteine-S-conjugate beta-lyase: N149_1355.
* Selenohomocysteine <=> L-Selenomethionine. Selenohomocysteine + 5-Methyltetrahydropteroyltri-L-glutamate <=> L-Selenomethionine + Tetrahydropteroyltri-L-glutamate (R09365, EC 2.1.1.14). Catalysed by 5-methyltetrahydropteroyltriglutamate--homocysteine methyltransferase: metE.
* L-Selenomethionine <=> Selenomethionyl-tRNA(Met). ATP + L-Selenomethionine + tRNA(Met) <=> AMP + Diphosphate + Selenomethionyl-tRNA(Met) (R04773, EC 6.1.1.10). Catalysed by methionyl-tRNA synthetase: metG (N149_0778).
* Guanosine 3'-phosphate <=> Guanosine. Guanosine 3'-phosphate + H2O <=> Guanosine + Orthophosphate (R02148, EC 3.1.3.6). Catalysed by 5'/3'-nucleotidase: surE.
* 1-(1-Alkenyl)-sn-glycero-3-phosphoethanolamine <=> O-1-Alk-1-enyl-2-acyl-sn-glycero-3-phosphoethanolamine. O-1-Alk-1-enyl-2-acyl-sn-glycero-3-phosphoethanolamine + H2O <=> 1-(1-Alkenyl)-sn-glycero-3-phosphoethanolamine + Carboxylate (R07379, EC 3.1.1.4). Catalysed by phospholipase A1/A2: N149_1314.
* L-Allothreonine <=> L-2-Amino-3-oxobutanoic acid. L-Allothreonine + NADP+ <=> L-2-Amino-3-oxobutanoic acid + NADPH + H+ (R10851, EC 1.1.1.381). Catalysed by 3-hydroxy acid dehydrogenase / malonic semialdehyde reductase: N149_0773.
* (S)-2-Aminobutanoate <=> 2-Oxobutanoate. (S)-2-Aminobutanoate + 2-Oxoglutarate <=> 2-Oxobutanoate + L-Glutamate (R10991, EC 2.6.1.42). Catalysed by branched-chain amino acid aminotransferase: ilvE.
* H. pylori KDO2-lipid IVA <=> Stearoyl-KDO2-lipid IVA. Octadecanoyl-[acyl-carrier protein] + H. pylori KDO2-lipid IVA <=> Stearoyl-KDO2-lipid IVA + Acyl-carrier protein (R12193, EC 2.3.1.-). Catalysed by Kdo2-lipid IVA lauroyltransferase/acyltransferase: N149_1075.
* Acyl-[acyl-carrier protein] <=> Acyl phosphate. Acyl-[acyl-carrier protein] + Orthophosphate <=> Acyl phosphate + Acyl-carrier protein (R12240, EC 2.3.1.274). Catalysed by phosphate acyltransferase: plsX (N149_0327).
* Acyl-[acyl-carrier protein] + Malonyl-[acyl-carrier protein] <=> 3-Oxoacyl-[acyl-carrier protein] + CO2 + Acyl-carrier protein (R02768, EC 2.3.1.179). Catalysed by 3-oxoacyl-[acyl-carrier-protein] synthase II: N149_0437.

[Other genes on the map]
* ccoN (N149_1439): cytochrome-c oxidase, cbb3-type subunit I [K00404; EC 7.1.1.9]
* ccoO (N149_1438): cytochrome-c oxidase, cbb3-type subunit II [K00405]
* N149_1436: c-type cytochrome [K00406]
* N149_1437: cytochrome c oxidase, cbb3-type, CcoQ subunit [K00407]
* petA (N149_1126): ubiquinol-cytochrome c reductase iron-sulfur subunit [K00411; EC 7.1.1.8]
* N149_1125: cytochrome bc complex cytochrome b subunit [K00412]
* N149_1124: c-type cytochrome [K00413]
* N149_1144: F0F1 ATP synthase subunit [K02108]
* N149_1609: F0F1 ATP synthase subunit B' [K02109]
* N149_0909: F0F1 ATP synthase subunit [K02110]
* atpA (N149_1606): F0F1 ATP synthase subunit alpha [K02111; EC 7.1.2.2, 7.2.2.1]
* atpD (N149_1604): F0F1 ATP synthase subunit beta [K02112; EC 7.1.2.2, 7.2.2.1]
* N149_1607: F0F1 ATP synthase subunit delta [K02113]
* N149_1603: F0F1 ATP synthase subunit epsilon [K02114]
* N149_1605: F0F1 ATP synthase subunit gamma [K02115]
* waaC (N149_1074): lipopolysaccharide heptosyltransferase I [K02841; EC 2.4.99.23]
* waaF (N149_1092): lipopolysaccharide heptosyltransferase II [K02843; EC 2.4.99.24]
* N149_0514: penicillin-binding protein 2 [K03587; EC 3.4.16.4]
* N149_0500: PBP1A family penicillin-binding protein [K05366; EC 2.4.99.28, 3.4.16.4]
* pbpC (N149_0214): penicillin-binding protein 1C [K05367; EC 2.4.99.28]
* mrdA (N149_0622): penicillin-binding protein 2 [K05515; EC 3.4.16.4]
* N149_1098: c-type cytochrome [K08738]
* N149_0020: fumarylacetoacetase [K29029; EC 5.3.2.2]

[Modules complete in this genome]
* Valine/isoleucine biosynthesis, pyruvate => valine / 2-oxobutanoate => isoleucine (M00019)
* Serine biosynthesis, glycerate-3P => serine (M00020)
* Cysteine biosynthesis, serine => cysteine (M00021)
* Shikimate pathway, phosphoenolpyruvate + erythrose-4P => chorismate (M00022)
* Tryptophan biosynthesis, chorismate => tryptophan (M00023)
* Histidine biosynthesis, PRPP => histidine (M00026)
* Adenine ribonucleotide biosynthesis, IMP => ADP,ATP (M00049)
* Guanine ribonucleotide biosynthesis, IMP => GDP,GTP (M00050)
* Pyrimidine ribonucleotide biosynthesis, UMP => UDP/UTP,CDP/CTP (M00052)
* Cytochrome c oxidase, cbb3-type (M00156)
* Deoxyribonucleotide biosynthesis, ADP/GDP/CDP/UDP => dATP/dGTP/dCTP/dUTP (M00053)
* CMP-KDO biosynthesis, ribulose-5P => CMP-KDO (M00063)
* ADP-LDmanHep biosynthesis, sedoheptulose-7P => ADP-LDmanHep (M00064)
* NADH:quinone oxidoreductase, prokaryotes (M00144)
* Citrate cycle, first carbon oxidation, oxaloacetate => 2-oxoglutarate (M00010)
* Glycolysis, core module involving three-carbon compounds (M00002)
* Gluconeogenesis, oxaloacetate => fructose-6P (M00003)
* PRPP biosynthesis, ribose-5P => PRPP (M00005)
* Pentose phosphate pathway, non-oxidative phase, fructose-6P => ribose-5P (M00007)
* Proline biosynthesis, glutamate => proline (M00015)
* Lysine biosynthesis, succinyl-DAP pathway, aspartate => lysine (M00016)
* Threonine biosynthesis, aspartate => homoserine => threonine (M00018)
* Coenzyme A biosynthesis, pantothenate => CoA (M00120)
* Heme biosynthesis, plants and bacteria, glutamate => heme (M00121)
* Biotin biosynthesis, pimeloyl-ACP/CoA => biotin (M00123)
* Cytochrome bc1 complex respiratory unit (M00151)
* Dissimilatory nitrate reduction, nitrate => ammonia (M00530)
* Isoleucine biosynthesis, threonine => 2-oxobutanoate => isoleucine (M00570)
* Pimeloyl-ACP biosynthesis, BioC-BioH pathway, malonyl-ACP => pimeloyl-ACP (M00572)
* F-type ATPase, prokaryotes and chloroplasts (M00157)
* Phosphate acetyltransferase-acetate kinase pathway, acetyl-CoA => acetate (M00579)
* Leucine biosynthesis, 2-oxoisovalerate => 2-oxoisocaproate (M00432)
* Fatty acid biosynthesis, initiation (M00082)
* Fatty acid biosynthesis, elongation (M00083)
* Pyruvate oxidation, pyruvate => acetyl-CoA (M00307)
* Phosphatidylethanolamine (PE) biosynthesis, PA => PS => PE (M00093)
* Arginine biosynthesis, ornithine => arginine (M00844)
* dTDP-L-Rha biosynthesis, Glc-1P => dTDP-L-Rha (M00793)
* Molybdenum cofactor biosynthesis, GTP => molybdenum cofactor (M00880)
* Menaquinone biosynthesis, modified futalosine pathway (M00931)
* Proline degradation, proline => glutamate (M00970)
* UDP-GlcNAc biosynthesis, prokaryotes, Fru-6P => UDP-GlcNAc (M00909)
* UDP-MurNAc biosynthesis, Fru-6P => UDP-MurNAc (M00995)
* GDP-L-Fuc biosynthesis, GDP-Man => GDP-L-Fuc (M01016)
* PreQ1 biosynthesis, GTP => 7-Aminomethyl-7-deazaguanine (M00988)
* GDP-L-Col biosynthesis, GDP-Man => GDP-L-Col (M01017)
* CMP-Pse5Ac7Ac biosynthesis, UDP-GlcNAc => CMP-Pse5Ac7Ac (M01007)
* UDP-BacNAc4NAc biosynthesis, UDP-GlcNAc => UDP-BacNAc4NAc (M01010)
* CMP-Leg5Ac7Ac biosynthesis, UDP-BacNAc4NAc => CMP-Leg5Ac7Ac (M01011)
